Pathway: Carbon metabolism - Streptomyces explomaris
KEGG pathway sexp01200
Organism: Streptomyces explomaris (Prokaryotes > Bacteria > Actinomycetota > Streptomyces)
The steps and any description are KEGG's general ones. This genome's genes are matched to them by orthology.
Only part of this genome's gene assignments is listed here.
Class: Pathway map

Glycolysis (Embden-Meyerhof pathway), glucose => pyruvate (module M00001, complete in this genome)
(1) alpha-D-Glucose => alpha-D-Glucose 6-phosphate. ATP + alpha-D-Glucose <=> ADP + alpha-D-Glucose 6-phosphate (R01786, EC 2.7.1.2). Catalysed by glucokinase: SLV14_006654. Alternatively: Polyphosphate + alpha-D-Glucose <=> Polyphosphate + alpha-D-Glucose 6-phosphate (R02189, EC 2.7.1.63). Catalysed by polyphosphate glucokinase: SLV14_002762.
(2) alpha-D-Glucose 6-phosphate <=> D-Fructose 6-phosphate (R13199, EC 5.3.1.9). Catalysed by glucose-6-phosphate isomerase: pgi (SLV14_005993).
(3) D-Fructose 6-phosphate => D-Fructose 1,6-bisphosphate. ATP + D-Fructose 6-phosphate <=> ADP + D-Fructose 1,6-bisphosphate (R00756, EC 2.7.1.11). Catalysed by ATP-dependent phosphofructokinase / diphosphate-dependent phosphofructokinase: SLV14_000677, SLV14_002418.
(4) D-Fructose 1,6-bisphosphate <=> Glycerone phosphate + D-Glyceraldehyde 3-phosphate. Reaction R01068.
(5) Glycerone phosphate <=> D-Glyceraldehyde 3-phosphate. D-Glyceraldehyde 3-phosphate <=> Glycerone phosphate (R01015, EC 5.3.1.1). Catalysed by triosephosphate isomerase (TIM): tpiA (SLV14_005989).
(6) D-Glyceraldehyde 3-phosphate <=> 3-Phospho-D-glyceroyl phosphate. Reaction R01061 or R01063.
(7) 3-Phospho-D-glyceroyl phosphate <=> 3-Phospho-D-glycerate. Reaction R01512.
(8) 3-Phospho-D-glycerate <=> 2-Phospho-D-glycerate. 2-Phospho-D-glycerate <=> 3-Phospho-D-glycerate (R01518, EC 5.4.2.11). Catalysed by 2,3-bisphosphoglycerate-dependent phosphoglycerate mutase: SLV14_003271.
(9) 2-Phospho-D-glycerate <=> Phosphoenolpyruvate. 2-Phospho-D-glycerate <=> Phosphoenolpyruvate + H2O (R00658, EC 4.2.1.11). Catalysed by enolase 1/2/3: eno (SLV14_000076), eno (SLV14_004855).
(10) Phosphoenolpyruvate => Pyruvate. ATP + Pyruvate <=> ADP + Phosphoenolpyruvate (R00200, EC 2.7.1.40). Catalysed by pyruvate kinase: pyk (SLV14_002421), pyk (SLV14_005930).

Pentose phosphate pathway, oxidative phase, glucose-6P => ribulose-5P (module M00006, complete in this genome)
(1) beta-D-Glucose 6-phosphate => D-Glucono-1,5-lactone 6-phosphate. beta-D-Glucose 6-phosphate + NADP+ <=> D-Glucono-1,5-lactone 6-phosphate + NADPH + H+ (R02736, EC 1.1.1.363, 1.1.1.49). Catalysed by glucose-6-phosphate 1-dehydrogenase: zwf (SLV14_005996). Alternatively: beta-D-Glucose 6-phosphate + NAD+ <=> D-Glucono-1,5-lactone 6-phosphate + NADH + H+ (R10907, EC 1.1.1.363). Catalysed by glucose-6-phosphate 1-dehydrogenase: zwf.
(2) D-Glucono-1,5-lactone 6-phosphate => 6-Phospho-D-gluconate. D-Glucono-1,5-lactone 6-phosphate + H2O <=> 6-Phospho-D-gluconate (R02035, EC 3.1.1.31). Catalysed by 6-phosphogluconolactonase: pgl (SLV14_005994).
(3) 6-Phospho-D-gluconate => D-Ribulose 5-phosphate. 6-Phospho-D-gluconate + NADP+ <=> D-Ribulose 5-phosphate + CO2 + NADPH + H+ (R01528, EC 1.1.1.44). Catalysed by 6-phosphogluconate dehydrogenase: gnd (SLV14_004036). Alternatively: 6-Phospho-D-gluconate + NAD+ <=> D-Ribulose 5-phosphate + CO2 + NADH + H+ (R10221, EC 1.1.1.343). Catalysed by 6-phosphogluconate dehydrogenase: gnd.

Pentose phosphate pathway (Pentose phosphate cycle) (module M00004, partly present)
(1) beta-D-Glucose 6-phosphate => D-Glucono-1,5-lactone 6-phosphate. Reaction R02736 (zwf), as in step 1 of module M00006. Alternatively: Reaction R10907 (zwf), as in step 1 of module M00006.
(2) D-Glucono-1,5-lactone 6-phosphate => 6-Phospho-D-gluconate. Reaction R02035 (pgl), as in step 2 of module M00006.
(3) 6-Phospho-D-gluconate => D-Ribulose 5-phosphate. Reaction R01528 (gnd), as in step 3 of module M00006. Alternatively: Reaction R10221 (gnd), as in step 3 of module M00006.
(4) D-Ribulose 5-phosphate <=> D-Xylulose 5-phosphate (R01529, EC 5.1.3.1). Catalysed by ribulose-phosphate 3-epimerase: rpe (SLV14_006539).
(5) From the product of step 3: D-Ribulose 5-phosphate <=> D-Ribose 5-phosphate. Reaction R01056.
(6) D-Ribose 5-phosphate + D-Xylulose 5-phosphate <=> Sedoheptulose 7-phosphate + D-Glyceraldehyde 3-phosphate. Reaction R01641.
(7) Sedoheptulose 7-phosphate + D-Glyceraldehyde 3-phosphate <=> D-Erythrose 4-phosphate + D-Fructose 6-phosphate (R08575, EC 2.2.1.2). Catalysed by transaldolase: tal (SLV14_005997).
(8) D-Erythrose 4-phosphate + D-Xylulose 5-phosphate <=> D-Fructose 6-phosphate + D-Glyceraldehyde 3-phosphate. Reaction R01067.
(9) D-Fructose 6-phosphate <=> alpha-D-Glucose 6-phosphate. Reaction R13199 (pgi), as in step 2 of module M00001.
(10) alpha-D-Glucose 6-phosphate <=> beta-D-Glucose 6-phosphate (R02739, EC 5.3.1.9). Catalysed by glucose-6-phosphate isomerase: pgi.

Glycine cleavage system (module M00621, partly present)
(1) Glycine + Lipoylprotein <=> [Protein]-S8-aminomethyldihydrolipoyllysine + CO2 (R03425, EC 1.4.4.2). Catalysed by glycine cleavage system P protein (glycine dehydrogenase): gcvP (SLV14_006873).
(2) [Protein]-S8-aminomethyldihydrolipoyllysine + Tetrahydrofolate <=> Dihydrolipoylprotein + 5,10-Methylenetetrahydrofolate + Ammonia (R04125, EC 2.1.2.10). Catalysed by glycine cleavage system T protein (aminomethyltransferase): gcvT (SLV14_002375).
(3) Dihydrolipoylprotein => Lipoylprotein. Reaction R03815.
(4) From the substrate of step 2: Glycine + Tetrahydrofolate => Ammonia + 5,10-Methylenetetrahydrofolate. Glycine + Tetrahydrofolate + NAD+ <=> 5,10-Methylenetetrahydrofolate + Ammonia + CO2 + NADH + H+ (R01221, EC 1.4.1.27). Catalysed by glycine cleavage system P protein (glycine dehydrogenase): gcvP; glycine cleavage system T protein (aminomethyltransferase): gcvT; glycine cleavage system H protein: gcvH (SLV14_002376).

Serine biosynthesis, glycerate-3P => serine (module M00020, partly present)
(1) 3-Phospho-D-glycerate => 3-Phosphonooxypyruvate. 3-Phospho-D-glycerate + NAD+ <=> 3-Phosphonooxypyruvate + NADH + H+ (R01513, EC 1.1.1.95). Catalysed by D-3-phosphoglycerate dehydrogenase / 2-oxoglutarate reductase: serA (SLV14_002320).
(2) 3-Phosphonooxypyruvate => O-Phospho-L-serine. O-Phospho-L-serine + 2-Oxoglutarate <=> 3-Phosphonooxypyruvate + L-Glutamate (R04173, EC 2.6.1.52). Catalysed by phosphoserine aminotransferase: serC (SLV14_003145).
(3) O-Phospho-L-serine => L-Serine. Reaction R00582.

C4-dicarboxylic acid cycle, NADP - malic enzyme type (module M00172, partly present)
(1) Phosphoenolpyruvate => Oxaloacetate. Orthophosphate + Oxaloacetate <=> H2O + Phosphoenolpyruvate + CO2 (R00345, EC 4.1.1.31). Catalysed by phosphoenolpyruvate carboxylase: ppc (SLV14_004822).
(2) Oxaloacetate <=> (S)-Malate. Reaction R00343.
(3) (S)-Malate <=> Pyruvate + CO2. Reaction R00216.
(4) Pyruvate => Phosphoenolpyruvate. ATP + Pyruvate + Orthophosphate <=> AMP + Phosphoenolpyruvate + Diphosphate (R00206, EC 2.7.9.1). Catalysed by pyruvate, orthophosphate dikinase: ppdK (SLV14_005413).

Further reactions
  3-Hydroxypropionyl-CoA => Propenoyl-CoA. 3-Hydroxypropionyl-CoA <=> Propenoyl-CoA + H2O (R03045, EC 4.2.1.17). Catalysed by 3-hydroxyacyl-CoA dehydrogenase / enoyl-CoA hydratase / 3-hydroxybutyryl-CoA epimerase: SLV14_001287.
  (S)-Methylmalonyl-CoA => (R)-Methylmalonyl-CoA. (R)-Methylmalonyl-CoA <=> (S)-Methylmalonyl-CoA (R02765, EC 5.1.99.1). Catalysed by methylmalonyl-CoA/ethylmalonyl-CoA epimerase: mce (SLV14_002447).
  Succinate <=> Fumarate. Quinone + Succinate <=> Hydroquinone + Fumarate (R02164, EC 1.3.5.1). Catalysed by succinate dehydrogenase flavoprotein subunit: SLV14_002718, sdhA (SLV14_002968), SLV14_005884; succinate dehydrogenase iron-sulfur subunit: SLV14_002719, SLV14_002969, SLV14_005883; succinate dehydrogenase cytochrome b subunit: sdhC (SLV14_002966), SLV14_005885; succinate dehydrogenase membrane anchor subunit: SLV14_002967.
  Crotonoyl-CoA <=> (S)-3-Hydroxybutanoyl-CoA. (S)-3-Hydroxybutanoyl-CoA <=> Crotonoyl-CoA + H2O (R03026, EC 4.2.1.17). Catalysed by 3-hydroxyacyl-CoA dehydrogenase / enoyl-CoA hydratase / 3-hydroxybutyryl-CoA epimerase: SLV14_001287.
  (S)-3-Hydroxybutanoyl-CoA <=> Acetoacetyl-CoA. (S)-3-Hydroxybutanoyl-CoA + NAD+ <=> Acetoacetyl-CoA + NADH + H+ (R01975, EC 1.1.1.35). Catalysed by 3-hydroxyacyl-CoA dehydrogenase / enoyl-CoA hydratase / 3-hydroxybutyryl-CoA epimerase: SLV14_001287.
  Succinate <=> Succinyl-CoA. ATP + Succinate + CoA <=> ADP + Orthophosphate + Succinyl-CoA (R00405, EC 6.2.1.5). Catalysed by succinyl-CoA synthetase alpha subunit: sucD (SLV14_003036); succinyl-CoA synthetase beta subunit: sucC (SLV14_003037).
  (2S)-Ethylmalonyl-CoA <=> (2R)-Ethylmalonyl-CoA (R09979, EC 5.1.99.1). Catalysed by methylmalonyl-CoA/ethylmalonyl-CoA epimerase: mce.
  D-Fructose 1,6-bisphosphate => D-Fructose 6-phosphate. D-Fructose 1,6-bisphosphate + H2O <=> D-Fructose 6-phosphate + Orthophosphate (R00762, EC 3.1.3.11). Catalysed by fructose-1,6-bisphosphatase II: glpX (SLV14_002769).
  Acetyl phosphate <=> Acetyl-CoA. Acetyl-CoA + Orthophosphate <=> CoA + Acetyl phosphate (R00230, EC 2.3.1.8). Catalysed by phosphate acetyltransferase: pta (SLV14_002419).
  Acetate => Acetyl-CoA. ATP + Acetate + CoA <=> AMP + Diphosphate + Acetyl-CoA (R00235, EC 6.2.1.1). Catalysed by acetyl-CoA synthetase: acs (SLV14_003669).
  5,10-Methylenetetrahydrofolate => 5-Methyltetrahydrofolate. 5-Methyltetrahydrofolate + NAD+ <=> 5,10-Methylenetetrahydrofolate + NADH + H+ (R07168, EC 1.5.1.54). Catalysed by methylenetetrahydrofolate reductase (NADH): metF (SLV14_005820).
  Citrate <=> Isocitrate (R01324, EC 4.2.1.3). Catalysed by aconitate hydratase A / 2-methylisocitrate dehydratase: acnA (SLV14_001900).
  (Z)-But-2-ene-1,2,3-tricarboxylate <=> (2S,3R)-3-Hydroxybutane-1,2,3-tricarboxylate. (2S,3R)-3-Hydroxybutane-1,2,3-tricarboxylate <=> (Z)-But-2-ene-1,2,3-tricarboxylate + H2O (R04425, EC 4.2.1.99). Catalysed by aconitate hydratase A / 2-methylisocitrate dehydratase: acnA.
  Isocitrate => Glyoxylate. Isocitrate <=> Succinate + Glyoxylate (R00479, EC 4.1.3.1). Catalysed by isocitrate/methylisocitrate lyase: aceA (SLV14_001917).
  (S)-Malate <=> Acetyl-CoA + Glyoxylate. (S)-Malate + CoA <=> Acetyl-CoA + H2O + Glyoxylate (R00472, EC 2.3.3.9). Catalysed by malate synthase: aceB (SLV14_001632), aceB (SLV14_001918).
  Pyruvate => Acetyl-CoA. Pyruvate + CoA + NAD+ <=> Acetyl-CoA + CO2 + NADH + H+ (R00209, EC 1.2.1.104). Catalysed by pyruvate dehydrogenase E1 component: aceE (SLV14_005529), aceE (SLV14_005745); pyruvate dehydrogenase E2 component (dihydrolipoyllysine-residue acetyltransferase): sucB (SLV14_005747).
  Crotonoyl-CoA => Butanoyl-CoA. Butanoyl-CoA + NAD+ <=> Crotonoyl-CoA + NADH + H+ (R01171, EC 1.3.1.44). Catalysed by enoyl-[acyl-carrier protein] reductase / trans-2-enoyl-CoA reductase (NAD+): fabV (SLV14_007575).
  Crotonoyl-CoA => Butanoyl-CoA. Butanoyl-CoA + NADP+ <=> Crotonoyl-CoA + NADPH + H+ (R09738, EC 1.3.1.86). Catalysed by crotonyl-CoA reductase: ccrA (SLV14_001414).
  2-Oxoglutarate => Succinyl-CoA. 2-Oxoglutarate + CoA + NAD+ <=> Succinyl-CoA + CO2 + NADH + H+ (R08549, EC 1.2.1.105). Catalysed by multifunctional 2-oxoglutarate metabolism enzyme: SLV14_002525.
  alpha-D-Glucose 6-phosphate <=> beta-D-Fructose 6-phosphate (R02740, EC 5.3.1.9). Catalysed by glucose-6-phosphate isomerase: pgi.
  L-Serine => Ammonia + Pyruvate. L-Serine <=> Pyruvate + Ammonia (R00220, EC 4.3.1.19). Catalysed by threonine dehydratase: ilvA (SLV14_002857).

Modules complete in this genome
  Citrate cycle, first carbon oxidation, oxaloacetate => 2-oxoglutarate (M00010)
  Citrate cycle, second carbon oxidation, 2-oxoglutarate => oxaloacetate (M00011)
  Glyoxylate cycle (M00012)
  Glycolysis, core module involving three-carbon compounds (M00002)
  Pentose phosphate pathway, oxidative phase, glucose-6P => ribulose-5P (M00006)
  Glycolysis (Embden-Meyerhof pathway), glucose => pyruvate (M00001)
  Pentose phosphate pathway, non-oxidative phase, fructose-6P => ribose-5P (M00007)
  Phosphate acetyltransferase-acetate kinase pathway, acetyl-CoA => acetate (M00579)
